33025.13 (emmamglass/ProbioticsAndWomensHealth): Porphyrin and chlorophyll metabolism
Organism: Phascolarctobacterium faecium
41 reactions and 47 genes.
The model file names no subsystems; reactions are grouped by the subsystem or pathway that their identifiers have in BiGG, VMH, KEGG or MetaCyc, so a group may be only a fragment of its pathway.
Identifiers like pfac:PFJ30894_01644 are KEGG genes, often of other species, which seem to stand in for this genome's matching genes.

1. ATP:cobinamide Cobeta-adenosyltransferase, EC 2.5.1.17
   Cobinamide + ATP <-> Triphosphate + Adenosyl cobinamide  (cytosol)
   Genes: pfac:PFJ30894_01644 or pfac:PFJ30894_01749 or pfac:PFJ30894_01714

2. ATP:cob(I)yrinic acid-a,c-diamide Cobeta-adenosyltransferase, EC 2.5.1.17
   Cob(I)yrinate diamide + ATP <-> Adenosyl cobyrinate diamide + Triphosphate  (cytosol)
   Genes: pfac:PFJ30894_01644 or pfac:PFJ30894_01749 or pfac:PFJ30894_01714

3. Atp:Cob(I)Alamin Co-Beta-Adenosyltransferase, EC 2.5.1.17
   Cbl + ATP <-> Calomide + Triphosphate  (cytosol)
   Genes: pfac:PFJ30894_01644 or pfac:PFJ30894_01749 or pfac:PFJ30894_01714

4. Cobs, EC 2.7.8.26
   Adenosylcobinamide-GDP + alpha-Ribazole <-> H+ + GMP + Calomide  (cytosol)
   Genes: pfac:PFJ30894_01710

5. adenosylcobyric acid synthase (glutamine-hydrolysing), EC 6.3.5.10
   4 H2O + 4 ATP + 4 L-Glutamine + Adenosyl cobyrinate diamide <-> Adenosylcobyric acid + 4 ADP + 4 Phosphate + 4 L-Glutamate + 4 H+  (cytosol)
   Genes: pfac:PFJ30894_01750

6. Cobyrinate:L-Glutamine Amido-Ligase (Adp-Forming), EC 6.3.5.11
   2 H2O + 2 ATP + 2 L-Glutamine + Cobyrinate <-> 2 ADP + 2 Phosphate + 2 L-Glutamate + 2 H+ + Cob(II)yrinate diamide  (cytosol)
   Genes: pfac:PFJ30894_01754

7. rxn06887, EC 6.3.5.9
   2 H2O + 2 ATP + 2 L-Glutamine + Hydrogenobyrinate <-> 2 ADP + 2 Phosphate + 2 L-Glutamate + 2 H+ + Hydrogenobyrinate diamide  (cytosol)
   Genes: pfac:PFJ30894_01754

8. Hydrogenobyrinic-Acid-A,C-Diamide:Cobalt Cobalt-Ligase (Adp-Forming), EC 6.6.1.2
   Co2+ + Hydrogenobyrinate diamide + H2O + ATP <-> Cob(II)yrinate diamide + ADP + Phosphate + 5 H+  (cytosol)
   Genes: pfac:PFJ30894_01785

9. Adenosylcobinamide-Phosphate Synthase, EC 6.3.1.10
   (R)-1-Aminopropan-2-yl phosphate + Adenosylcobyric acid + ATP <-> Adenosyl cobinamide phosphate + ADP + Phosphate + H+  (cytosol)
   Genes: pfac:PFJ30894_01753

10. rxn04413, EC 2.7.1.156
   GTP + Adenosyl cobinamide <-> GDP + H+ + Adenosyl cobinamide phosphate  (cytosol)
   Genes: pfac:PFJ30894_01712

11. Adenosyl cobinamide phosphate guanyltransferase, EC 2.7.7.62
   GTP + Adenosyl cobinamide phosphate <-> Adenosylcobinamide-GDP + PPi  (cytosol)
   Genes: pfac:PFJ30894_01712

12. Adenosyl cobinamide kinase, EC 2.7.1.156
   Adenosyl cobinamide + ATP <-> Adenosyl cobinamide phosphate + ADP + H+  (cytosol)
   Genes: pfac:PFJ30894_01712

13. adenosylcobyric acid:(R)-1-aminopropan-2-ol ligase (ADP-forming), EC 6.3.1.10
   1-Aminopropan-2-ol + ATP + Adenosylcobyric acid <-> ADP + Phosphate + H+ + Adenosyl cobinamide  (cytosol)
   Genes: pfac:PFJ30894_01753

14. adenosylcobinamide amidohydrolase, EC 3.5.1.90
   1-Aminopropan-2-ol + Adenosylcobyric acid <-> H2O + Adenosyl cobinamide  (cytosol)
   Genes: pfac:PFJ30894_01782

15. S-Adenosyl-L-methionine:precorrin-3B C17-methyltransferase, EC 2.1.1.131
   Precorrin 3B + S-Adenosyl-L-methionine <-> Precorrin 4 + S-Adenosyl-homocysteine + 2 H+  (cytosol)
   Genes: pfac:PFJ30894_01757

16. precorrin-3B C17-methyltransferase, EC 2.1.1.131
   Cobalt-precorrin 3 + S-Adenosyl-L-methionine <-> Cobalt-precorrin 4 + S-Adenosyl-homocysteine + H+  (cytosol)
   Genes: pfac:PFJ30894_01757

17. S-Adenosyl-L-Methionine:1-Precorrin-6Y C5,15-Methyltransferase (C-12-Decarboxylating), EC 2.1.1.132
   Precorrin 6B + 2 S-Adenosyl-L-methionine <-> Precorrin 8 + CO2 + 2 S-Adenosyl-homocysteine + 2 H+  (cytosol)
   Genes: pfac:PFJ30894_01755

18. S-Adenosyl-L-Methionine:Cobalt-Precorrin-5B (C1)-Methyltransferase, EC 2.1.1.195
   S-Adenosyl-L-methionine + Cobalt-precorrin 5B <-> Cobalt-precorrin 6 + S-Adenosyl-homocysteine + H+  (cytosol)
   Genes: fpr:FP2_02770 or pth:PTH_0951 or pfac:PFJ30894_01761 or fpa:FPR_29210

19. Magnesium Protoporphyrin Ix Methyltransferase, EC 2.1.1.11
   S-Adenosyl-L-methionine + H+ + Mg-protoporphyrin IX <-> Mg-Protoporphyrin IX 13-monomethyl ester + S-Adenosyl-homocysteine  (cytosol)
   Genes: red:roselon_01101

20. Uroporphyrinogen Methyltransferase, EC 2.1.1.107
   2 S-Adenosyl-L-methionine + UroporphyrinogenIII <-> Precorrin 2 + 2 S-Adenosyl-homocysteine + H+  (cytosol)
   Genes: pfac:PFJ30894_00526

21. S-Adenosyl-L-methionine:precorrin-4 C20-methyltransferase, EC 2.1.1.130
   S-Adenosyl-L-methionine + Precorrin 2 <-> Precorrin 3A + S-Adenosyl-homocysteine + H+  (cytosol)
   Genes: pfac:PFJ30894_01760

22. S-adenosyl-L-methionine:cobalt-factor-II C20-methyltransferase, EC 2.1.1.151
   S-Adenosyl-L-methionine + Cobalt-precorrin 2 <-> Cobalt-factor III + S-Adenosyl-homocysteine + H+  (cytosol)
   Genes: pfac:PFJ30894_01760

23. Precorrin 5 <=> Precorrin 6X, EC 2.1.1.152
   Precorrin 5 + H2O + S-Adenosyl-L-methionine <-> S-Adenosyl-homocysteine + Acetate + 2 H+ + Precorrin 6A  (cytosol)
   Genes: mbry:B1812_16085

24. S-adenosyl-L-methionine:precorrin-4 C11 methyltransferase, EC 2.1.1.133
   S-Adenosyl-L-methionine + Precorrin 4 <-> Precorrin 5 + S-Adenosyl-homocysteine + H+  (cytosol)
   Genes: pfac:PFJ30894_01759

25. Precorrin-4 C11-Methyltransferase, EC 2.1.1.133
   S-Adenosyl-L-methionine + Cobalt-precorrin 4 <-> S-Adenosyl-homocysteine + Cobalt-precorrin 5  (cytosol)
   Genes: pfac:PFJ30894_01759

26. Cobalt-Precorrin5A Hydrolase, EC 3.7.1.12
   Cobalt-precorrin 5 + H2O <-> Acetaldehyde + Cobalt-precorrin 5B + H+  (cytosol)
   Genes: pfac:PFJ30894_01758

27. precorrin-6Y:NADP+ oxidoreductase, EC 1.3.1.54
   NADP + Precorrin 6B <-> Precorrin 6A + NADPH + H+  (cytosol)
   Genes: pfac:PFJ30894_01756

28. precorrin-6A reductase, EC 1.3.1.54
   NADPH + 2 H+ + Cobalt-precorrin 6 <-> Cobalt-precorrin 6B + NADP  (cytosol)
   Genes: pfac:PFJ30894_01756

29. Precorrin 8X 11,12-methylmutase, EC 5.4.1.2, 5.4.99.61
   3 H+ + Precorrin 8 <-> Hydrogenobyrinate  (cytosol)
   Genes: pfac:PFJ30894_01748

30. Coproporphyrinogen-Iii:S-Adenosyl-L-Methionine Oxidoreductase(Decarboxylating), EC 1.3.98.3, 1.3.99.22
   CoproporphyrinogenIII + 2 S-Adenosyl-L-methionine <-> ProtoporphyrinogenIX + 2 5'-Deoxyadenosine + 2 CO2 + 2 L-Methionine  (cytosol)
   Genes: trq:TRQ2_1649 or pfac:PFJ30894_01326 or shi:Shel_10300 or pbor:BSF38_01521 or pfac:PFJ30894_01815

31. CobT, EC 2.4.2.21
   Dimethylbenzimidazole + Nicotinate ribonucleotide <-> alpha-Ribazole 5'-phosphate + H+ + Niacin  (cytosol)
   Genes: pfac:PFJ30894_01711 or pfac:PFJ30894_01709 or bpsa:BBU_1201 or bpl:BURPS1106A_1037

32. alpha-ribazole 5-phosphate phosphatase, EC 3.1.3.73
   H2O + alpha-Ribazole 5'-phosphate -> alpha-Ribazole + Phosphate  (cytosol)
   Genes: pfac:PFJ30894_01708 or thep:DYI95_010310

33. (S)-4-Amino-5-oxopentanoate 4,5-aminomutase, EC 5.4.3.8
   L-Glutamate1-semialdehyde <-> 5-Aminolevulinate  (cytosol)
   Genes: pfac:PFJ30894_00524

34. 5-Aminolevulinate hydro-lyase(adding 5-aminolevulinate and, EC 4.2.1.24
   2 5-Aminolevulinate -> Porphobilinogen + 2 H2O + H+  (cytosol)
   Genes: pfac:PFJ30894_00525

35. (4-[2-carboxyethyl]-3-[carboxymethyl]pyrrol-2-yl)methyltransferase (hydrolysing), EC 2.5.1.61, 4.3.1.8
   H2O + 4 Porphobilinogen -> 4 NH3 + Hydroxymethylbilane  (cytosol)
   Genes: pfac:PFJ30894_00527

36. Hydroxymethylbilane hydro-lyase(cyclizing), EC 4.2.1.75
   Hydroxymethylbilane <-> UroporphyrinogenIII + H2O  (cytosol)
   Genes: ial:IALB_0540 or pfac:PFJ30894_00526

37. Ferroxidase, Iron Ii:Oxygen Oxidoreductase, EC 1.16.3.1
   4 Fe2+ + O2 + 4 H+ <-> 4 fe3 + 2 H2O  (cytosol)
   Genes: pbor:BSF38_03864

38. Magnesium-protoporphyrin IX chelatase, EC 6.6.1.1
   Mg + Protoporphyrin + H2O + ATP <-> Mg-protoporphyrin IX + ADP + Phosphate + 3 H+  (cytosol)
   Genes: pfac:PFJ30894_01776 or pfac:PFJ30894_01777 or tid:Thein_1998

39. Anaerobic Cobalt Chelatase, EC 4.99.1.3
   Sirohydrochlorin + Co2+ <-> Cobalt-precorrin 2 + 2 H+  (cytosol)
   Genes: kal:KALB_1452 or pfac:PFJ30894_00513 or vbc:C5Q97_14600

40. L-threonine-O-3-phosphate carboxy-lyase, EC 4.1.1.81
   L-Threonine phosphate + H+ -> CO2 + (R)-1-Aminopropan-2-yl phosphate  (cytosol)
   Genes: pfac:PFJ30894_01752

41. precorrin-8X methylmutase, EC 5.4.1.2, 5.4.99.60
   Cobalt-precorrin 8 <-> Cobyrinate + H+  (cytosol)
   Genes: pfac:PFJ30894_01748

Genes: pfac:PFJ30894_01758, pfac:PFJ30894_01644, pfac:PFJ30894_01749, pfac:PFJ30894_01714, pfac:PFJ30894_01757, pfac:PFJ30894_01755, ial:IALB_0540, pfac:PFJ30894_00526, fpr:FP2_02770, pth:PTH_0951, pfac:PFJ30894_01761, fpa:FPR_29210, trq:TRQ2_1649, pfac:PFJ30894_01326, shi:Shel_10300, pbor:BSF38_01521, pfac:PFJ30894_01815, pfac:PFJ30894_01711, pfac:PFJ30894_01709, bpsa:BBU_1201, bpl:BURPS1106A_1037, pfac:PFJ30894_00524, pfac:PFJ30894_01785, pfac:PFJ30894_01708, thep:DYI95_010310, pfac:PFJ30894_01710, pbor:BSF38_03864, pfac:PFJ30894_01776, pfac:PFJ30894_01777, tid:Thein_1998, kal:KALB_1452, pfac:PFJ30894_00513, vbc:C5Q97_14600, pfac:PFJ30894_01753, red:roselon_01101, pfac:PFJ30894_01756, pfac:PFJ30894_01752, pfac:PFJ30894_01782, pfac:PFJ30894_01712, pfac:PFJ30894_01760, mbry:B1812_16085, pfac:PFJ30894_00525, pfac:PFJ30894_01750, pfac:PFJ30894_01759, pfac:PFJ30894_01748, pfac:PFJ30894_01754, pfac:PFJ30894_00527